Benzoate degradation in Thermacetogenium phaeum (strain ATCC BAA-254 / DSM 12270 / PB)
Subsystem of Path2Models BMID000000142621, a genome-scale metabolic model of Thermacetogenium phaeum (strain ATCC BAA-254 / DSM 12270 / PB). It holds 2 reactions and 1 gene.
The model assigns no subsystems; reactions are grouped by the KEGG pathway of their KEGG reaction, so a group may be only a fragment of its pathway. Arrows are two-way because the pipeline did not curate directions.

- pyruvate + oxaloacetate <-> 2-hydroxy-4-oxobutane-1,2,4-tricarboxylate in the intracellular. 4-carboxy-4-hydroxy-2-oxoadipate oxaloacetate-lyase (pyruvate-forming) (EC 4.1.3.17, 4.1.3.-), encoded by Tph_c23990. KEGG R00350.
- 2 pyruvate <-> 4-hydroxy-4-methyl-2-oxoglutarate(2-) in the intracellular. 4-hydroxy-4-methyl-2-oxoglutarate pyruvate-lyase (pyruvate-forming) (EC 4.1.3.17), encoded by Tph_c23990. KEGG R00008.